SRR9206507.asm1 (Gibbons-Lab/2021_microbiome_course_data): Fatty Acid Metabolism
Organism: an organism or community that the file does not name
38 reactions and 13 genes.
The model file names no subsystems; reactions are grouped by the subsystem or pathway that their identifiers have in BiGG, VMH, KEGG or MetaCyc, so a group may be only a fragment of its pathway.

1. 3 hydroxyacyl CoA dehydratase  3 hydroxy  4Z  decenyl CoA (ECOAH38)
   3 Hydroxy 4Z decenoyl CoA <-> 2 trans 4 cis decadienoyl CoA + H2O  (cytosol)
   Genes: k141_2_39

2. Linoleoyl-CoA hydrolase (18:2(9Z,12Z)) (FACOAE1829Z12Z), EC 3.1.2.2
   H2O + Linoleic coenzyme A -> CoA + H+ + Linoleic acid (all cis C18:2) n-6  (cytosol)
   Rhea 40143, 40144; KEGG R08177; MetaNetX MNXR99136

3. Fatty acid  CoA ligase  tetradecenoate (FACOAL141), EC 6.2.1.3
   ATP + CoA + Tetradecenoate (n-C14:1) -> AMP + Diphosphate + Tetradecenoyl-CoA (n-C14:1CoA)  (cytosol)
   Genes: k141_1_257 or k141_1_334 or k141_24_6 or k141_63_171 or k141_69_351 or k141_74_298
   MetaNetX MNXR99148

4. Fatty acid  CoA ligase  hexanoate (FACOAL60i)
   ATP + CoA + Hexanoate (n-C6:0) -> AMP + Hexanoyl-CoA (n-C6:0CoA) + Diphosphate  (cytosol)
   Genes: k141_1_334

5. Fatty acid  CoA ligase  heptanoate transport via vectoral Co A coupling (FACOAL70t2pp)
   ATP [cytosol] + CoA [cytosol] + H+ [periplasm] + Heptanoate [periplasm] -> AMP [cytosol] + H+ [cytosol] + Heptanoyl-COA [cytosol] + Diphosphate [cytosol]
   Genes: k141_1_334 or k141_74_67

6. Acyl CoA dehydrogenase  heptanoyl CoA (ACOAD10f)
   FAD + Heptanoyl-COA + 2 H+ <-> FADH2 + Hep 2 enoyl CoA  (cytosol)

7. Fatty acid CoA thioesterase  heptanoate (FACOAE70)
   H2O + Heptanoyl-COA -> CoA + H+ + Heptanoate  (cytosol)

8. Acyl-CoA synthetase (7:0) (FACOAL_70_c)
   ATP + CoA + Heptanoate -> AMP + Heptanoyl-COA + Diphosphate  (cytosol)
   Genes: k141_1_334 or k141_74_298

9. Fatty acid  CoA ligase  Phenyl decanoate transport via vectoral Co A coupling (FACOALP100t2pp)
   ATP [cytosol] + CoA [cytosol] + H+ [periplasm] + 10 Phenyldecanoic acid [periplasm] -> AMP [cytosol] + H+ [cytosol] + Phenyl Decanoyl CoA Phe C100CoA [cytosol] + Diphosphate [cytosol]
   Genes: k141_1_334 or k141_74_67

10. Acyl CoA dehydrogenase  Phenyldecanoyl CoA (ACOAD12f)
   FAD + Phenyl Decanoyl CoA Phe C100CoA + 2 H+ <-> FADH2 + Phenyl deca 2 enoyl CoA  (cytosol)
   Genes: k141_36_24

11. Fatty acid  CoA ligase  Phenyl pentanoate transport via vectoral Co A coupling (FACOALP50t2pp)
   ATP [cytosol] + CoA [cytosol] + H+ [periplasm] + 5 phenylvaleric acid [periplasm] -> AMP [cytosol] + H+ [cytosol] + Diphosphate [cytosol] + Phenyl Pentanoyl CoA Phe C50CoA [cytosol]
   Genes: k141_1_334 or k141_74_67

12. Acyl CoA dehydrogenase  Phenylpentanoyl CoA (ACOAD17f)
   FAD + Phenyl Pentanoyl CoA Phe C50CoA + 2 H+ <-> FADH2 + Phenyl pent 2 enoyl CoA  (cytosol)
   Genes: k141_36_24

13. Fatty acid  CoA ligase  Phenyl hexanoate transport via vectoral Co A coupling (FACOALP60t2pp)
   ATP [cytosol] + CoA [cytosol] + H+ [periplasm] + 6 Phenylhexanoic acid [periplasm] -> AMP [cytosol] + H+ [cytosol] + Phenyl Hexanoyl CoA Phe C160CoA [cytosol] + Diphosphate [cytosol]
   Genes: k141_1_334 or k141_74_67

14. Acyl CoA dehydrogenase  Phenylhexanoyl CoA (ACOAD16f)
   FAD + Phenyl Hexanoyl CoA Phe C160CoA + 2 H+ <-> FADH2 + Phenyl hexa 2 enoyl CoA  (cytosol)
   Genes: k141_36_24

15. Fatty acid  CoA ligase  Phenyl heptanoate transport via vectoral Co A coupling (FACOALP70t2pp)
   ATP [cytosol] + CoA [cytosol] + H+ [periplasm] + 7 Phenylheptanoic acid [periplasm] -> AMP [cytosol] + H+ [cytosol] + Phenyl Heptanoyl CoA Phe C70CoA [cytosol] + Diphosphate [cytosol]
   Genes: k141_1_334 or k141_74_67

16. Acyl CoA dehydrogenase  Phenylheptanoyl CoA (ACOAD15f)
   FAD + Phenyl Heptanoyl CoA Phe C70CoA + 2 H+ <-> FADH2 + Phenyl hepta 2 enoyl CoA  (cytosol)
   Genes: k141_36_24

17. Fatty acid  CoA ligase  Phenyl octanoate transport via vectoral Co A coupling (FACOALP80t2pp)
   ATP [cytosol] + CoA [cytosol] + H+ [periplasm] + 8 Phenyloctanoic acid [periplasm] -> AMP [cytosol] + H+ [cytosol] + Phenyl Octanoyl CoA Phe C80CoA [cytosol] + Diphosphate [cytosol]
   Genes: k141_1_334 or k141_74_67

18. Acyl CoA dehydrogenase  Phenyloctanoyl CoA (ACOAD14f)
   FAD + Phenyl Octanoyl CoA Phe C80CoA + 2 H+ <-> FADH2 + Phenyl octa 2 enoyl CoA  (cytosol)
   Genes: k141_36_24

19. Fatty acid  CoA ligase  Phenyl nonanoate transport via vectoral Co A coupling (FACOALP90t2pp)
   ATP [cytosol] + CoA [cytosol] + H+ [periplasm] + 9 Phenylnonanoic acid [periplasm] -> AMP [cytosol] + H+ [cytosol] + Phenyl nonanoyl CoA Phe C90CoA [cytosol] + Diphosphate [cytosol]
   Genes: k141_1_334 or k141_74_67

20. Acyl CoA dehydrogenase  Phenylnonanoyl CoA (ACOAD13f)
   FAD + Phenyl nonanoyl CoA Phe C90CoA + 2 H+ <-> FADH2 + Phenyl nona 2 enoyl CoA  (cytosol)
   Genes: k141_36_24

21. 3 hydroxyacyl CoA dehydrogenase  3 oxo  4Z  decenyl CoA (HACD33i)
   3 Hydroxy 4Z decenoyl CoA + NAD+ -> 3 oxo 4Z decenoyl CoA + H+ + NADH  (cytosol)

22. Palmitoyl Coenzyme A Hydrolase (HMR_0260)
   H2O + Vaccenyl coenzyme A -> CoA + H+ + Vaccenic acid  (cytosol)

23. Malonyl-CoA Decarboxylase cytoplasmic (MCD), EC 4.1.1.9
   H+ + Malonyl CoA -> Acetyl-CoA + CO2  (cytosol)
   Genes: k141_27_105 and k141_73_43
   Rhea 18781, 18782; KEGG R00233; MetaNetX MNXR101412

24. Fatty acid synthase  n C80   lumped reaction (FAS80_L), EC 2.3.1.85
   Acetyl-CoA + 8 H+ + 3 Malonyl CoA + 6 NADPH -> 3 CO2 + 4 CoA + 2 H2O + 6 NADP+ + Octanoate (n-C8:0)  (cytosol)
   Genes: k141_74_41
   MetaNetX MNXR99416

25. Fatty acid synthase  n C100 (FAS100), EC 2.3.1.85
   3 H+ + Malonyl CoA + 2 NADPH + Octanoate (n-C8:0) -> CO2 + CoA + Decanoate (n-C10:0) + H2O + 2 NADP+  (cytosol)
   Genes: k141_74_41
   MetaNetX MNXR99382

26. Fatty acid synthase  n C120 (FAS120), EC 2.3.1.85
   Decanoate (n-C10:0) + 3 H+ + Malonyl CoA + 2 NADPH -> CO2 + CoA + Dodecanoate (n-C12:0) + H2O + 2 NADP+  (cytosol)
   Genes: k141_74_41
   MetaNetX MNXR99386

27. Fatty acid synthase  n C140 (FAS140), EC 2.3.1.85
   Dodecanoate (n-C12:0) + 3 H+ + Malonyl CoA + 2 NADPH -> CO2 + CoA + H2O + 2 NADP+ + Tetradecanoate (n-C14:0)  (cytosol)
   Genes: k141_12_308 or k141_74_41
   MetaNetX MNXR99390

28. Fatty acid oxidation (tetradecanoate) (FAO1)
   ATP + 7 CoA + 6 FAD + 6 H2O + 6 NAD+ + Tetradecanoate (n-C14:0) -> 7 Acetyl-CoA + AMP + 6 FADH2 + 6 H+ + 6 NADH + Diphosphate  (cytosol)
   MetaNetX MNXR99245

29. Fatty acid synthase  n C160 (FAS160), EC 2.3.1.85
   3 H+ + Malonyl CoA + 2 NADPH + Tetradecanoate (n-C14:0) -> CO2 + CoA + H2O + Hexadecanoate (n-C16:0) + 2 NADP+  (cytosol)
   Genes: k141_74_41
   MetaNetX MNXR99396

30. Fatty acid synthase  n C180 (FAS180), EC 2.3.1.85
   3 H+ + Hexadecanoate (n-C16:0) + Malonyl CoA + 2 NADPH -> CO2 + CoA + H2O + 2 NADP+ + Octadecanoate (n-C18:0)  (cytosol)
   Genes: k141_74_41
   MetaNetX MNXR99402

31. Fatty acid synthase  n C181 (FAS181)
   4 H+ + Hexadecanoate (n-C16:0) + Malonyl CoA + 3 NADPH + O2 -> CO2 + CoA + 3 H2O + 3 NADP+ + Octadecenoate (n-C18:1)  (cytosol)
   Genes: k141_74_41
   MetaNetX MNXR99406

32. Fatty acid synthase  n C161 (FAS161)
   4 H+ + Malonyl CoA + 3 NADPH + O2 + Tetradecanoate (n-C14:0) -> CO2 + CoA + 3 H2O + Hexadecenoate (n-C16:1) + 3 NADP+  (cytosol)
   Genes: k141_74_41
   MetaNetX MNXR99400

33. Long-Chain-Fatty-Acid Coenzyme A Ligase (HMR_0188)
   ATP + CoA + Dodecanoate (n-C12:0) -> AMP + Dodecanoyl-CoA (n-C12:0CoA) + Diphosphate  (cytosol)
   Genes: k141_1_257 or k141_1_334 or k141_24_6 or k141_63_171 or k141_74_298

34. PLIPA1E160, EC 3.1.1.32
   H2O + Phosphatidylethanolamine (dihexadecanoyl, n-C16:0) -> 2-Acyl-sn-glycero-3-phosphoethanolamine (n-C16:0) + H+ + Hexadecanoate (n-C16:0)  (cytosol)
   MetaNetX MNXR102977

35. Fatty acid CoA thioesterase  pentanoate (FACOAE50)
   H2O + Pentanoyl-CoA -> CoA + H+ + Pentanoate  (cytosol)

36. Fatty acid  CoA ligase  pentanoate (FACOAL50i)
   ATP + CoA + Pentanoate -> AMP + Diphosphate + Pentanoyl-CoA  (cytosol)
   Genes: k141_1_334

37. Fatty acid CoA thioesterase  nonanoate (FACOAE90)
   H2O + Nonanoyl CoA -> CoA + H+ + Nonanoate  (cytosol)

38. Fatty acid  CoA ligase  nonanoic acid (FACOAL90i)
   ATP + CoA + Nonanoate -> AMP + Nonanoyl CoA + Diphosphate  (cytosol)
   Genes: k141_1_334

Genes: k141_36_24, k141_2_39, k141_1_257, k141_1_334, k141_24_6, k141_63_171, k141_69_351, k141_74_298, k141_74_67, k141_74_41, k141_12_308, k141_27_105, k141_73_43